One subsystem of Path2Models BMID000000141299, a genome-scale metabolic model of Mycoplasma putrefaciens (strain ATCC 15718 / NCTC 10155 / C30 KS-1 / KS-1): 1 reaction.
The model assigns no subsystems; reactions are grouped by the KEGG pathway of their KEGG reaction, so a group may be only a fragment of its pathway. Arrows are two-way because the pipeline did not curate directions.

1. L-Valine:2-oxoglutarate aminotransferase, EC 2.6.1.42, 2.6.1.6
   3-methyl-2-oxobutanoate + L-glutamate <-> L-valine zwitterion + 2-oxoglutarate  (intracellular)

Subsystem: Glucosinolate biosynthesis